Fatty acid biosynthesis in Bacillus subtilis XF-1
Subsystem of Path2Models BMID000000142121, a genome-scale metabolic model of Bacillus subtilis XF-1. It holds 43 reactions and 22 genes.
The model assigns no subsystems; reactions are grouped by the KEGG pathway of their KEGG reaction, so a group may be only a fragment of its pathway. Arrows are two-way because the pipeline did not curate directions.

1. Butyryl-[acyl-carrier protein]:malonyl-CoA C-acyltransferase(decarboxylating, oxoacyl- and enoyl-reducing and thioester-hydrolysing) (MNXR1844_i), EC 1.3.1.10
   H(+) + But-2-enoyl-[acyl-carrier protein] + NADPH <-> Butyryl-[acp] + NADP(+)  (intracellular)
   Genes: C663_0887 or C663_1200

2. butyryl-[acyl-carrier protein]:malonyl-[acyl-carrier-protein] C-acyltransferase (decarboxylating) (MNXR36125_i), EC 2.3.1.179, 2.3.1.180, 2.3.1.41, 2.3.1.85, 2.3.1.86
   CO(2) + 3-Oxohexanoyl-[acp] + holo-[acyl-carrier protein] <-> carboxyacetyl-[acyl-carrier protein] + Butyryl-[acp]  (intracellular)
   Genes: C663_1161

3. Butyryl-[acyl-carrier protein]:malonyl-CoA C-acyltransferase(decarboxylating, oxoacyl- and enoyl-reducing) (MNXR1843_i), EC 1.3.1.9, 2.3.1.86
   H(+) + NADH(2-) + But-2-enoyl-[acyl-carrier protein] <-> Butyryl-[acp] + NAD(+)  (intracellular)
   Genes: C663_1200 or C663_0887

4. R07765 (MNXR1839_i), EC 1.3.1.93
   H(+) + NADH(2-) + (2E)-Octadecenoyl-[acp] <-> Octadecanoyl-[acyl-carrier protein] + NAD(+)  (intracellular)
   Genes: C663_1200

5. Hexadecanoyl-[acyl-carrier protein]:malonyl-CoA C-acyltransferase(decarboxylating, oxoacyl- and enoyl-reducing) (MNXR1835_i), EC 1.3.1.9, 2.3.1.86
   H(+) + NADH(2-) + trans-Hexadec-2-enoyl-[acp] <-> NAD(+) + palmitoyl-[acyl-carrier protein]  (intracellular)
   Genes: C663_1200 or C663_0887

6. Hexadecanoyl-[acyl-carrier protein:malonyl-CoA C-acyltransferase(decarboxylating, oxoacyl- and enoyl-reducing and thioester-hydrolysing) (MNXR1836_i), EC 1.3.1.10, 2.3.1.85
   H(+) + trans-Hexadec-2-enoyl-[acp] + NADPH <-> NADP(+) + palmitoyl-[acyl-carrier protein]  (intracellular)
   Genes: C663_0887 or C663_1200

7. R07762 (MNXR36453_i), EC 2.3.1.179, 2.3.1.199, 2.3.1.41
   CO(2) + 3-Oxostearoyl-[acp] + holo-[acyl-carrier protein] <-> carboxyacetyl-[acyl-carrier protein] + palmitoyl-[acyl-carrier protein]  (intracellular)
   Genes: C663_1161

8. Acyl-[acyl-carrier-protein]:malonyl-[acyl-carrier-protein] C-acyltransferase (decarboxylating) (MNXR36022_i), EC 2.3.1.179, 2.3.1.180, 2.3.1.41, 2.3.1.85, 2.3.1.86
   acetyl-[acyl-carrier protein] + carboxyacetyl-[acyl-carrier protein] <-> acetoacetyl-[acyl-carrier protein] + CO(2) + holo-[acyl-carrier protein]  (intracellular)
   Genes: C663_1041 or C663_1161

9. acetyl-CoA:[acyl-carrier-protein] S-acetyltransferase (MNXR35617_i), EC 2.3.1.179, 2.3.1.180, 2.3.1.38, 2.3.1.41, 2.3.1.85, 2.3.1.86
   CoA + acetyl-[acyl-carrier protein] <-> acetyl-CoA(4-) + holo-[acyl-carrier protein]  (intracellular)
   Genes: C663_1041

10. Tetradecanoyl-[acyl-carrier protein]:malonyl-[acyl-carrier-protein] C-acyltransferase (decarboxylating) (MNXR36129_i), EC 2.3.1.179, 2.3.1.180, 2.3.1.41, 2.3.1.85, 2.3.1.86
   CO(2) + 3-oxopalmitoyl-[acyl-carrier protein] + holo-[acyl-carrier protein] <-> carboxyacetyl-[acyl-carrier protein] + myristoyl-[acyl-carrier protein]  (intracellular)
   Genes: C663_1161

11. dodecanoyl-[acyl-carrier-protein]:malonyl-[acyl-carrier-protein] C-acyltransferase (decarboxylating) (MNXR54913_i), EC 2.3.1.179, 2.3.1.180, 2.3.1.41, 2.3.1.85, 2.3.1.86
   CO(2) + 3-Oxotetradecanoyl-[acp] + holo-[acyl-carrier protein] <-> carboxyacetyl-[acyl-carrier protein] + a dodecanoyl-[acp]  (intracellular)
   Genes: C663_1161

12. Dodecanoyl-[acyl-carrier protein]: malonyl-CoA C-acyltransferase(decarboxylating, oxoacyl- and enoyl-reducing and thioester-hydrolysing) (MNXR55309_i), EC 1.3.1.10, 2.3.1.85
   H(+) + trans-Dodec-2-enoyl-[acp] + NADPH <-> NADP(+) + a dodecanoyl-[acp]  (intracellular)
   Genes: C663_0887 or C663_1200

13. Dodecanoyl-[acyl-carrier protein]:malonyl-CoA C-acyltransferase(decarboxylating, oxoacyl- and enoyl-reducing) (MNXR55308_i), EC 1.3.1.9, 2.3.1.86
   H(+) + NADH(2-) + trans-Dodec-2-enoyl-[acp] <-> a dodecanoyl-[acp] + NAD(+)  (intracellular)
   Genes: C663_1200 or C663_0887

14. Tetradecanoyl-[acyl-carrier protein]:malonyl-CoA C-acyltransferase(decarboxylating, oxoacyl- and enoyl-reducing) (MNXR1831_i), EC 1.3.1.9, 2.3.1.86
   H(+) + NADH(2-) + trans-Tetradec-2-enoyl-[acp] <-> myristoyl-[acyl-carrier protein] + NAD(+)  (intracellular)
   Genes: C663_1200 or C663_0887

15. Tetradecanoyl-[acyl-carrier protein]:malonyl-CoA C-acyltransferase(decarboxylating, oxoacyl- and enoyl-reducing and thioester-hydrolysing) (MNXR1832_i), EC 1.3.1.10, 2.3.1.85
   H(+) + trans-Tetradec-2-enoyl-[acp] + NADPH <-> NADP(+) + myristoyl-[acyl-carrier protein]  (intracellular)
   Genes: C663_0887 or C663_1200

16. Decanoyl-[acyl-carrier protein]:malonyl-CoA C-acyltransferase(decarboxylating, oxoacyl- and enoyl-reducing and thioester-hydrolysing) (MNXR1826_i), EC 1.3.1.10, 2.3.1.85
   H(+) + trans-Dec-2-enoyl-[acp] + NADPH <-> decanoyl-[acyl-carrier protein] + NADP(+)  (intracellular)
   Genes: C663_0887 or C663_1200

17. Decanoyl-[acyl-carrier protein]:malonyl-[acyl-carrier-protein] C-acyltransferase (decarboxylating) (MNXR36128_i), EC 2.3.1.179, 2.3.1.180, 2.3.1.41, 2.3.1.85, 2.3.1.86
   CO(2) + 3-Oxododecanoyl-[acp] + holo-[acyl-carrier protein] <-> decanoyl-[acyl-carrier protein] + carboxyacetyl-[acyl-carrier protein]  (intracellular)
   Genes: C663_1161

18. Decanoyl-[acyl-carrier protein]:malonyl-CoA C-acyltransferase(decarboxylating, oxoacyl- and enoyl-reducing) (MNXR1825_i), EC 1.3.1.9, 2.3.1.86
   H(+) + NADH(2-) + trans-Dec-2-enoyl-[acp] <-> decanoyl-[acyl-carrier protein] + NAD(+)  (intracellular)
   Genes: C663_1200 or C663_0887

19. Octanoyl-[acyl-carrier protein]:malonyl-CoA C-acyltransferase(decarboxylating, oxoacyl- and enoyl-reducing) (MNXR1847_i), EC 1.3.1.9, 2.3.1.86
   H(+) + NADH(2-) + trans-Oct-2-enoyl-[acp] <-> NAD(+) + octanoyl-[acyl-carrier protein]  (intracellular)
   Genes: C663_1200 or C663_0887

20. Hexanoyl-[acyl-carrier protein]:malonyl-CoA C-acyltransferase(decarboxylating, oxoacyl- and enoyl-reducing) (MNXR1845_i), EC 1.3.1.9, 2.3.1.86
   H(+) + NADH(2-) + trans-Hex-2-enoyl-[acp] <-> Hexanoyl-[acp] + NAD(+)  (intracellular)
   Genes: C663_1200 or C663_0887

21. Hexanoyl-[acyl-carrier protein]:oxoacyl- and enoyl-reducing and thioester-hydrolysing) (MNXR1846_i), EC 1.3.1.10, 2.3.1.85
   H(+) + trans-Hex-2-enoyl-[acp] + NADPH <-> Hexanoyl-[acp] + NADP(+)  (intracellular)
   Genes: C663_0887 or C663_1200

22. hexanoyl-[acyl-carrier protein]:malonyl-[acyl-carrier-protein] C-acyltransferase (decarboxylating) (MNXR36126_i), EC 2.3.1.179, 2.3.1.180, 2.3.1.41, 2.3.1.85, 2.3.1.86
   CO(2) + 3-Oxooctanoyl-[acp] + holo-[acyl-carrier protein] <-> carboxyacetyl-[acyl-carrier protein] + Hexanoyl-[acp]  (intracellular)
   Genes: C663_1161

23. Octanoyl-[acyl-carrier protein]:malonyl-[acyl-carrier-protein] C-acyltransferase (decarboxylating) (MNXR36127_i), EC 2.3.1.179, 2.3.1.180, 2.3.1.41, 2.3.1.85, 2.3.1.86
   CO(2) + 3-Oxodecanoyl-[acp] + holo-[acyl-carrier protein] <-> carboxyacetyl-[acyl-carrier protein] + octanoyl-[acyl-carrier protein]  (intracellular)
   Genes: C663_1161

24. Malonyl-CoA:[acyl-carrier-protein] S-malonyltransferase (MNXR35619_i), EC 2.3.1.0, 2.3.1.39, 2.3.1.85, 2.3.1.86
   CoA + carboxyacetyl-[acyl-carrier protein] <-> malonyl-CoA(5-) + holo-[acyl-carrier protein]  (intracellular)
   Genes: C663_1634

25. Acetyl-CoA:carbon-dioxide ligase (ADP-forming) (MNXR358_i), EC 6.4.1.2
   H(+) + malonyl-CoA(5-) + ADP + phosphate <-> acetyl-CoA(4-) + ATP + bicarbonate  (intracellular)
   Genes: C663_1880 or C663_1881 or C663_2317 or C663_2318 or C663_2765 or C663_2766

26. Octanoyl-[acyl-carrier protein]:malonyl-CoA C-acyltransferase(decarboxylating, oxoacyl- and enoyl-reducing and thioester-hydrolysing) (MNXR1848_i), EC 1.3.1.10, 2.3.1.85
   H(+) + trans-Oct-2-enoyl-[acp] + NADPH <-> NADP(+) + octanoyl-[acyl-carrier protein]  (intracellular)
   Genes: C663_0887 or C663_1200

27. R07763 (MNXR192_i), EC 1.1.1.100
   H(+) + 3-Oxostearoyl-[acp] + NADPH <-> 3-Hydroxyoctadecanoyl-[acp] + NADP(+)  (intracellular)
   Genes: C663_1635 or C663_1731 or C663_1913 or C663_2789 or C663_3153 or C663_3230 or C663_3673

28. R07764 (MNXR148_i), EC 4.2.1.134
   H2O + (2E)-Octadecenoyl-[acp] <-> 3-Hydroxyoctadecanoyl-[acp]  (intracellular)
   Genes: C663_0397 or C663_3532

29. (3R)-3-Hydroxypalmitoyl-[acyl-carrier-protein]:NADP+ oxidoreductase (MNXR190_i), EC 1.1.1.100, 2.3.1.85, 2.3.1.86
   H(+) + 3-oxopalmitoyl-[acyl-carrier protein] + NADPH <-> (3R)-3-Hydroxypalmitoyl-[acyl-carrier protein] + NADP(+)  (intracellular)
   Genes: C663_1635 or C663_1731 or C663_1913 or C663_2789 or C663_3153 or C663_3230 or C663_3673

30. (3R)-3-Hydroxypalmitoyl-[acyl-carrier-protein] hydro-lyase (MNXR146_i), EC 2.3.1.85, 2.3.1.86, 4.2.1.59, 4.2.1.61
   H2O + trans-Hexadec-2-enoyl-[acp] <-> (3R)-3-Hydroxypalmitoyl-[acyl-carrier protein]  (intracellular)
   Genes: C663_0397 or C663_3532

31. (3R)-3-Hydroxytetradecanoyl-[acyl-carrier-protein]:NADP+ oxidoreductase (MNXR188_i), EC 1.1.1.100, 2.3.1.85, 2.3.1.86
   H(+) + 3-Oxotetradecanoyl-[acp] + NADPH <-> (3R)-3-Hydroxytetradecanoyl-[acyl-carrier protein] + NADP(+)  (intracellular)
   Genes: C663_1635 or C663_1731 or C663_1913 or C663_2789 or C663_3153 or C663_3230 or C663_3673

32. (3R)-3-Hydroxypalmitoyl-[acyl-carrier-protein] hydro-lyase (MNXR144_i), EC 2.3.1.85, 2.3.1.86, 4.2.1.59, 4.2.1.61
   H2O + trans-Tetradec-2-enoyl-[acp] <-> (3R)-3-Hydroxytetradecanoyl-[acyl-carrier protein]  (intracellular)
   Genes: C663_0397 or C663_3532

33. (3R)-3-Hydroxydodecanoyl-[acyl-carrier-protein]:NADP+ oxidoreductase (MNXR186_i), EC 1.1.1.100, 2.3.1.85, 2.3.1.86
   H(+) + 3-Oxododecanoyl-[acp] + NADPH <-> (R)-3-Hydroxydodecanoyl-[acp] + NADP(+)  (intracellular)
   Genes: C663_1635 or C663_1731 or C663_1913 or C663_2789 or C663_3153 or C663_3230 or C663_3673

34. (3R)-3-Hydroxybutanoyl-[acyl-carrier-protein] hydro-lyase (MNXR142_i), EC 2.3.1.85, 2.3.1.86, 4.2.1.58, 4.2.1.59, 4.2.1.60, 4.2.1.61
   H2O + trans-Dodec-2-enoyl-[acp] <-> (R)-3-Hydroxydodecanoyl-[acp]  (intracellular)
   Genes: C663_0397 or C663_3532

35. (3R)-3-Hydroxydecanoyl-[acyl-carrier-protein]:NADP+ oxidoreductase (MNXR185_i), EC 1.1.1.100, 2.3.1.85, 2.3.1.86
   H(+) + 3-Oxodecanoyl-[acp] + NADPH <-> (3R)-3-Hydroxydecanoyl-[acyl-carrier protein] + NADP(+)  (intracellular)
   Genes: C663_1635 or C663_1731 or C663_1913 or C663_2789 or C663_3153 or C663_3230 or C663_3673

36. (3R)-3-Hydroxybutanoyl-[acyl-carrier-protein] hydro-lyase (MNXR141_i), EC 2.3.1.85, 2.3.1.86, 4.2.1.58, 4.2.1.59, 4.2.1.60, 4.2.1.61
   H2O + trans-Dec-2-enoyl-[acp] <-> (3R)-3-Hydroxydecanoyl-[acyl-carrier protein]  (intracellular)
   Genes: C663_0397 or C663_3532

37. (3R)-3-Hydroxyoctanoyl-[acyl-carrier-protein]:NADP+ oxidoreductase (MNXR196_i), EC 1.1.1.100, 2.3.1.85, 2.3.1.86
   H(+) + 3-Oxooctanoyl-[acp] + NADPH <-> (3R)-3-Hydroxyoctanoyl-[acyl-carrier protein] + NADP(+)  (intracellular)
   Genes: C663_1635 or C663_1731 or C663_1913 or C663_2789 or C663_3153 or C663_3230 or C663_3673

38. (3R)-3-Hydroxybutanoyl-[acyl-carrier-protein] hydro-lyase (MNXR152_i), EC 2.3.1.85, 2.3.1.86, 4.2.1.58, 4.2.1.59, 4.2.1.61
   H2O + trans-Oct-2-enoyl-[acp] <-> (3R)-3-Hydroxyoctanoyl-[acyl-carrier protein]  (intracellular)
   Genes: C663_0397 or C663_3532

39. (3R)-3-Hydroxyhexanoyl-[acyl-carrier-protein]:NADP+ oxidoreductase (MNXR195_i), EC 1.1.1.100, 2.3.1.85, 2.3.1.86
   H(+) + 3-Oxohexanoyl-[acp] + NADPH <-> (R)-3-Hydroxyhexanoyl-[acp] + NADP(+)  (intracellular)
   Genes: C663_1635 or C663_1731 or C663_1913 or C663_2789 or C663_3153 or C663_3230 or C663_3673

40. (3R)-3-Hydroxybutanoyl-[acyl-carrier-protein] hydro-lyase (MNXR151_i), EC 2.3.1.85, 2.3.1.86, 4.2.1.58, 4.2.1.59
   H2O + trans-Hex-2-enoyl-[acp] <-> (R)-3-Hydroxyhexanoyl-[acp]  (intracellular)
   Genes: C663_0397 or C663_3532

41. (3R)-3-Hydroxybutanoyl-[acyl-carrier protein]:NADP+ oxidoreductase (MNXR15709_i), EC 1.1.1.100, 2.3.1.85, 2.3.1.86
   H(+) + acetoacetyl-[acyl-carrier protein] + NADPH <-> NADP(+) + (3R)-3-Hydroxybutanoyl-[acyl-carrier protein]  (intracellular)
   Genes: C663_1635 or C663_1731 or C663_1913 or C663_2789 or C663_3153 or C663_3230 or C663_3673

42. (3R)-3-Hydroxybutanoyl-[acyl-carrier-protein] hydro-lyase (MNXR7646_i), EC 4.2.1.58, 4.2.1.59
   H2O + But-2-enoyl-[acyl-carrier protein] <-> (3R)-3-Hydroxybutanoyl-[acyl-carrier protein]  (intracellular)
   Genes: C663_0397 or C663_3532

43. Palmitate:CoA ligase (AMP-forming) (MNXR2003_i), EC 6.2.1.12, 6.2.1.3
   diphosphate(3-) + AMP + palmitoyl-CoA <-> palmitate + CoA + ATP  (intracellular)
   Genes: C663_1051 or C663_2701